One subsystem of EMBL GEMs Acinetobacter guillouiae NIPH 991, a genome-scale metabolic model of Acinetobacter guillouiae NIPH 991: 82 reactions and 75 genes.
The model file names no subsystems; reactions are grouped by the subsystem or pathway that their identifiers have in BiGG, VMH, KEGG or MetaCyc, so a group may be only a fragment of its pathway.

- 3-hydroxycinnamic acid + H+ + Nicotinamide adenine dinucleotide - reduced + O2 → 2,3-dihydroxicinnamic acid + H2O + Nicotinamide adenine dinucleotide in the cytosol. 3-hydroxycinnamate hydroxylase (EC 1.14.13.127), encoded by WP_004822862.1.
- 2,3-dihydroxicinnamic acid + O2 → H+ + 2-hydroxy-6-ketononatrienedioate in the cytosol. 2,3-dihydroxycinnamate 1,2-dioxygenase (EC 1.13.11.16), no gene assigned.
- H2O + 2-hydroxy-6-ketononatrienedioate → Fumarate + H+ + 2-Oxopent-4-enoate in the cytosol. 2-hydroxy-6-ketononotrienedioate hydrolase (EC 3.7.1.14), encoded by WP_004822864.1.
- H2O + 2-Oxopent-4-enoate → 4-Hydroxy-2-oxopentanoate in the cytosol. 2-oxopent-4-enoate hydratase (EC 4.2.1.80), encoded by WP_004821555.1.
- 4-Hydroxy-2-oxopentanoate → Acetaldehyde + Pyruvate in the cytosol. 4-hydroxy-2-oxopentanoate aldolase (EC 4.1.3.39), encoded by WP_004821559.1.
- Acetaldehyde + H2O + Nicotinamide adenine dinucleotide → Acetate + 2 H+ + Nicotinamide adenine dinucleotide - reduced in the cytosol. Aldehyde dehydrogenase (acetaldehyde, NAD) (EC 1.2.1.5), encoded by exaC or WP_004817248.1 or WP_004820426.1 or WP_004820499.1 or WP_004821648.1 or WP_004822790.1 or WP_004822874.1 or WP_004823450.1.
- Acetaldehyde + H2O + Nicotinamide adenine dinucleotide phosphate → Acetate + 2 H+ + Nicotinamide adenine dinucleotide phosphate - reduced in the cytosol. Aldehyde dehydrogenase (acetaldehyde, NADP) (EC 1.2.1.5), encoded by exaC.
- Methylisocitrate ⇌ Pyruvate + Succinate in the cytosol. Methylisocitrate lyase (EC 4.1.3.30), encoded by prpB.
- Propanoyl-CoA + Succinate → Propionate (n-C3:0) + Succinyl-CoA in the cytosol. Propanoyl-CoA: succinate CoA-transferase (EC 2.8.3.1), encoded by scpC.
- ATP + Coenzyme A + Propionate (n-C3:0) → ADP + Phosphate + Propanoyl-CoA in the cytosol. Acetate-CoA ligase (ADP-forming) (EC 6.2.1.13), encoded by WP_004823667.1.
- H2O + Oxaloacetate + Propanoyl-CoA → 2-Methylcitrate + Coenzyme A + H+ in the cytosol. 2-methylcitrate synthase (EC 2.3.3.5), encoded by prpC.
- 2-Methylcitrate → Cis-2-Methylaconitate + H2O in the cytosol. 2-methylcitrate dehydratase (EC 4.2.1.79), no gene assigned.
- Cis-2-Methylaconitate + H2O ⇌ Methylisocitrate in the cytosol. 2-methylisocitrate dehydratase (EC 4.2.1.99), encoded by AS4_RS09540 or WP_004818935.1 or WP_004819188.1.
- Phosphate + Propanoyl-CoA → Coenzyme A + Propanoyl phosphate in the cytosol. Phosphate acetyltransferase (EC 2.3.1.8), encoded by WP_004818913.1.
- ADP + Propanoyl phosphate ⇌ ATP + Propionate (n-C3:0) in the cytosol. Propionate kinase (EC 2.7.2.15), encoded by AS4_RS02880.
- Succinyl-CoA → (R)-Methylmalonyl-CoA in the cytosol. Methylmalonyl-CoA mutase (EC 5.4.99.2), encoded by WP_004821321.1.
- (R)-Methylmalonyl-CoA ⇌ (S)-Methylmalonyl-CoA in the cytosol. Methylmalonyl-CoA epimerase (EC 5.1.99.1), encoded by WP_034614632.1.
- H+ + (S)-Methylmalonyl-CoA → CO2 + Propanoyl-CoA in the cytosol. Methylmalonyl-CoA decarboxylase (EC 4.1.1.9), no gene assigned.
- 3-(3-hydroxy-phenyl)propionate + H+ + Nicotinamide adenine dinucleotide - reduced + O2 → 3-(2,3-Dihydroxyphenyl)propanoate + H2O + Nicotinamide adenine dinucleotide in the cytosol. 3-(3-hydroxy-phenyl)propionate hydroxylase (EC 1.14.13.127), encoded by WP_004822862.1.
- 3-(2,3-Dihydroxyphenyl)propanoate + O2 → H+ + 2-Hydroxy-6-oxonona-2,4-diene-1,9-dioate in the cytosol. 2,3-dihydroxypheylpropionate 1,2-dioxygenase (EC 1.13.11.16), no gene assigned.
- H2O + 2-Hydroxy-6-oxonona-2,4-diene-1,9-dioate → H+ + 2-Oxopent-4-enoate + Succinate in the cytosol. 2-hydroxy-6-ketonona-2,4-dienedioic acid hydrolase (EC 3.7.1.14), encoded by WP_004822864.1.
- 5-Dehydro-D-gluconate + H+ + Nicotinamide adenine dinucleotide phosphate - reduced ⇌ D-Gluconate + Nicotinamide adenine dinucleotide phosphate in the cytosol. 5-dehydro-D-gluconate reductase (EC 1.1.1.69), encoded by WP_004823459.1.
- D-Ribulose 5-phosphate ⇌ D-Arabinose 5-phosphate in the cytosol. Arabinose-5-phosphate isomerase (EC 5.3.1.13), encoded by AS4_RS13600.
- 1,4-alpha-D-glucan → Maltohexaose in the cytosol. Alpha-amylase, encoded by WP_004817773.1.
- Maltohexaose + Phosphate ⇌ D-Glucose 1-phosphate + Maltopentaose in the cytosol. Maltodextrin phosphorylase (maltohexaose) (EC 2.4.1.1), no gene assigned.
- Maltopentaose + Phosphate ⇌ D-Glucose 1-phosphate + Maltotetraose in the cytosol. Maltodextrin phosphorylase (maltopentaose) (EC 2.4.1.1), no gene assigned.
- D-Glucose 1-phosphate ⇌ D-Glucose 6-phosphate in the cytosol. Phosphoglucomutase (EC 5.4.2.5), no gene assigned.
- H2O + Maltotetraose → D-Glucose + Maltotriose in the cytosol. Maltodextrin glucosidase (maltotetraose), no gene assigned.
- D-Glucose ⇌ D-Fructose in the cytosol. Xylose isomerase (EC 5.3.1.5), no gene assigned.
- ATP + D-Fructose → ADP + D-Fructose 6-phosphate + H+ in the cytosol. Hexokinase (D-fructose:ATP) (EC 2.7.1.4), no gene assigned.
- Nicotinamide adenine dinucleotide + D-Sorbitol 6-phosphate ⇌ D-Fructose 6-phosphate + H+ + Nicotinamide adenine dinucleotide - reduced in the cytosol. Sorbitol-6-phosphate dehydrogenase (EC 1.1.1.140), encoded by WP_004822302.1.
- H2O + Maltotriose → D-Glucose + Maltose in the cytosol. Maltodextrin glucosidase (maltotriose) (EC 3.2.1.20), no gene assigned.
- Trehalose ⇌ Maltose in the cytosol. Maltose trehalose isomerase (EC 5.4.99.16), no gene assigned.
- N-acetylmuramate 6-phosphate + H2O → N-Acetyl-D-glucosamine 6-phosphate + D-Lactate in the cytosol. N-acetylmuramate 6-phosphate hydrolase (EC 4.2.1.126), no gene assigned.
- Methanol + Nicotinamide adenine dinucleotide ⇌ Formaldehyde + H+ + Nicotinamide adenine dinucleotide - reduced in the cytosol. Alcohol dehydrogenase (methanol) (EC 1.1.1.244), encoded by WP_004818759.1.
- D-Glyceraldehyde + H+ + Nicotinamide adenine dinucleotide - reduced ⇌ Glycerol + Nicotinamide adenine dinucleotide in the cytosol. Alcohol dehydrogenase (glycerol) (EC 1.1.1.72), encoded by AS4_RS10545 or WP_004822286.1.
- ATP + Glycerol → ADP + Glycerol 3-phosphate + H+ in the cytosol. Glycerol kinase (EC 2.7.1.30), encoded by WP_004817514.1.
- Glycerol 3-phosphate + Nicotinamide adenine dinucleotide phosphate ⇌ Dihydroxyacetone phosphate + H+ + Nicotinamide adenine dinucleotide phosphate - reduced in the cytosol. Glycerol-3-phosphate dehydrogenase (NADP) (EC 1.1.1.94), encoded by WP_004822366.1.
- Nicotinamide adenine dinucleotide + Butanol ⇌ Butanal + H+ + Nicotinamide adenine dinucleotide - reduced in the cytosol. Alcohol dehydrogenase (butanol) (EC 1.1.1, 1.1.1.-), encoded by WP_004822286.1.
- Butanal + H2O + Nicotinamide adenine dinucleotide → Butyrate (n-C4:0) + 2 H+ + Nicotinamide adenine dinucleotide - reduced in the cytosol. Aldehyde dehydrogenase (butanal, NAD), encoded by WP_004822874.1.
- Acetyl-CoA + Butyrate (n-C4:0) → Acetate + Butanoyl-CoA in the cytosol. Acetyl-CoA:butyrate-CoA transferase (EC 2.8.3.8), encoded by AS4_RS08050 and WP_004819910.1.
- H2O + Nicotinamide adenine dinucleotide + Phenylacetaldehyde ⇌ 2 H+ + Nicotinamide adenine dinucleotide - reduced + Phenylacetic acid in the cytosol. Aldehyde dehydrogenase (phenylacetaldehyde, NAD) (EC 1.2.1.5), encoded by WP_004820426.1.
- ATP + Coenzyme A + Phenylacetic acid → AMP + Phenylacetyl-CoA + Diphosphate in the cytosol. Phenylacetate-CoA ligase (EC 6.2.1.30), encoded by WP_004817278.1.
- H+ + Nicotinamide adenine dinucleotide phosphate - reduced + O2 + Phenylacetyl-CoA → H2O + Nicotinamide adenine dinucleotide phosphate + Ring 1,2-epoxyphenylacetyl-CoA in the cytosol. Ring 1,2-phenylacetyl-CoA epoxidase (NADPH), encoded by WP_004817289.1 and WP_004817290.1 and WP_004817293.1 and WP_004817294.1 and WP_004817296.1.
- Ring 1,2-epoxyphenylacetyl-CoA ⇌ 2-oxepin-2(3H)-ylideneacetyl-CoA in the cytosol. Ring 1,2-epoxyphenylacetyl-CoA isomerase (oxepin-CoA forming), encoded by WP_004817284.1.
- 2-oxepin-2(3H)-ylideneacetyl-CoA + 2 H2O + Nicotinamide adenine dinucleotide phosphate → 3-oxo-5,6-dehydrosuberyl-CoA + 2 H+ + Nicotinamide adenine dinucleotide phosphate - reduced in the cytosol. Oxepin-CoA hydrolase/ 3-oxo-5,6-dehydrosuberyl-CoA semialdehyde dehydrogenase (NADP+), encoded by WP_004817297.1.
- 3-oxo-5,6-dehydrosuberyl-CoA + Coenzyme A → 2,3-dehydroadipyl-CoA + Acetyl-CoA in the cytosol. 3-oxo-5,6-dehydrosuberyl-CoA thiolase (EC 2.3.1.223), encoded by WP_004817280.1 and WP_004817284.1.
- 2,3-dehydroadipyl-CoA + H2O ⇌ (3S)-3-Hydroxyadipyl-CoA in the cytosol. 2,3-dehydroadipyl-CoA hydratase (EC 4.2.1.17), encoded by WP_004817286.1.
- (3S)-3-Hydroxyadipyl-CoA + Nicotinamide adenine dinucleotide ⇌ H+ + Nicotinamide adenine dinucleotide - reduced + 3-Oxoadipyl-CoA in the cytosol. 3-hydroxyadipyl-CoA dehydrogenase (NAD+) (EC 1.1.1.35), encoded by WP_004817282.1.
- Acetyl-CoA + Hexanoate (n-C6:0) → Acetate + Hexanoyl-CoA (n-C6:0CoA) in the cytosol. Acetyl-CoA:hexanoate-CoA transferase (EC 2.8.3.8), encoded by AS4_RS08050 and WP_004819910.1.
- H2O + Nicotinamide adenine dinucleotide phosphate + Propanal → 2 H+ + Nicotinamide adenine dinucleotide phosphate - reduced + Propionate (n-C3:0) in the cytosol. Aldehyde dehydrogenase (propanal, NADP), encoded by exaC.
- D Arabinose ⇌ D-Ribulose in the cytosol. L-fucose isomerase (EC 5.3.1.3), encoded by WP_004820328.1.
- H2O + Cyclic diguanosine monophosphate → H+ + 5-Phosphoguanylyl(3->5)guanosine in the cytosol. 3,5-cyclic-nucleotide phosphodiesterase, encoded by WP_004819935.1 or WP_004821735.1 or glnG or WP_004822954.1 or WP_004823098.1.
- Diacetylchitobiose-6-phosphate + H2O → N-Acetyl-D-glucosamine + N-Acetyl-D-glucosamine 6-phosphate in the cytosol. Diacetylchitobiose-6-phosphate hydrolase, no gene assigned.
- H2O + Sucrose 6-phosphate → D-Fructose + D-Glucose 6-phosphate in the cytosol. Beta-fructofuranosidase (EC 3.2.1.26), no gene assigned.
- Glycerol 2-phosphate + H2O → Glycerol + Phosphate in the cytosol. Glycerol-2-phosphate phosphatase (EC 3.1.3.19), encoded by AS4_RS19540.
- D-Galactarate → 5-Dehydro-4-deoxy-D-glucarate + H2O in the cytosol. Galactarate dehydratase (EC 4.2.1.42), no gene assigned.
- 5-Dehydro-4-deoxy-D-glucarate → 2-Hydroxy-3-oxopropanoate + Pyruvate in the cytosol. 5-dehydro-4-deoxyglucarate aldolase (EC 4.1.2.20), encoded by WP_004820572.1.
- Hydroxypyruvate ⇌ 2-Hydroxy-3-oxopropanoate in the cytosol. Hydroxypyruvate isomerase (EC 5.3.1.22), encoded by WP_004725901.1.
- 2-Hydroxy-3-oxopropanoate + H+ + Nicotinamide adenine dinucleotide - reduced ⇌ (R)-Glycerate + Nicotinamide adenine dinucleotide in the cytosol. Tartronate semialdehyde reductase (EC 1.1.1.60), encoded by WP_004725902.1 or WP_004822247.1.
- Beta D-Galactose → D-Galactose in the periplasm. Aldose-1-epimerase (EC 5.1.3.3), encoded by WP_004818309.1.
- H+ + Hydroxypyruvate + Nicotinamide adenine dinucleotide - reduced → (R)-Glycerate + Nicotinamide adenine dinucleotide in the cytosol. Hydroxypyruvate reductase (NADH) (EC 1.1.1.81), encoded by WP_004818710.1 or WP_004820480.1.
- H2O + L-Lactaldehyde + Nicotinamide adenine dinucleotide → 2 H+ + L-Lactate + Nicotinamide adenine dinucleotide - reduced in the cytosol. Lactaldehyde dehydrogenase (EC 1.2.1.22), encoded by exaC or AS4_RS10545 or WP_004821648.1 or WP_004822874.1.
- H+ + L-Lactaldehyde + Nicotinamide adenine dinucleotide - reduced ⇌ (S)-Propane-1,2-diol + Nicotinamide adenine dinucleotide in the cytosol. Lacaldehyde reductase (S-propane-1,2-diol forming) (EC 1.1.1.77), encoded by WP_004822913.1.
- D-Malate + Nicotinamide adenine dinucleotide → CO2 + Nicotinamide adenine dinucleotide - reduced + Pyruvate in the cytosol. Malate decarboxylating oxidoreductase (decarboxylating) (EC 1.1.1.83), encoded by WP_004721382.1.
- 2-Phosphoglycolate + H2O → Glycolate + Phosphate in the cytosol. Phosphoglycolate phosphatase (EC 3.1.3.18), encoded by WP_004718496.1 or WP_004818744.1 or WP_004821770.1 or WP_035370745.1.
- D-Mannose 1-phosphate ⇌ D-Mannose 6-phosphate in the cytosol. Phosphomannomutase (EC 5.4.2.8), encoded by WP_004819392.1 or WP_035371334.1.
- ATP + D-Ribose → ADP + H+ + Alpha-D-Ribose 5-phosphate in the cytosol. Ribokinase (EC 2.7.1.15), encoded by WP_004822172.1.
- 2-Oxoglutarate + O2 + Taurine → Aminoacetaldehyde + CO2 + H+ + Sulfite + Succinate in the cytosol. Taurine dioxygenase (EC 1.14.11.17), encoded by tauD or WP_004724792.1.
- H2O + Alpha,alpha'-Trehalose 6-phosphate → Phosphate + Trehalose in the cytosol. Trehalose-phosphatase (EC 3.1.3.12), encoded by AS4_RS02880.
- UDPglucose ⇌ UDPgalactose in the cytosol. UDPglucose 4-epimerase (EC 5.1.3.2), encoded by WP_004823643.1.
- D-Xylose ⇌ D-Xylulose in the cytosol. Xylose isomerase (EC 5.3.1.5), no gene assigned.
- ATP + D-Xylulose → ADP + H+ + D-Xylulose 5-phosphate in the cytosol. Xylulokinase (EC 2.7.1.17), encoded by WP_004820486.1.
- L-Ribulose 5-phosphate ⇌ D-Xylulose 5-phosphate in the cytosol. L-ribulose-phosphate 4-epimerase (EC 5.1.3.4), encoded by WP_004823445.1.
- ATP + L-Xylulose → ADP + H+ + L-Xylulose 5-phosphate in the cytosol. L-xylulokinase (EC 2.7.1.53), no gene assigned.
- L-Xylulose 5-phosphate → L-Ribulose 5-phosphate in the cytosol. L-xylulose 5-phosphate 3-epimerase (EC 5.1.3.22), no gene assigned.
- Formyl-CoA + Oxalate ⇌ Formate + Oxalyl-CoA in the cytosol. Formyl-CoA Transferase (EC 2.8.3.16), encoded by WP_004821323.1.
- H+ + Oxalyl-CoA → CO2 + Formyl-CoA in the cytosol. Oxalyl-CoA decarboxylase (EC 4.1.1.8), no gene assigned.
- Gamma-glutamyl-gamma-butyraldehyde + H2O + Nicotinamide adenine dinucleotide phosphate ⇌ Gamma-glutamyl-gamma aminobutyric acid + 2 H+ + Nicotinamide adenine dinucleotide phosphate - reduced in the cytosol. Gamma-glutamyl-gamma aminobutyric acid dehydrogenase (EC 1.2.1.-), encoded by WP_004817248.1 or WP_004821648.1.
- Gamma-glutamyl-gamma aminobutyric acid + H2O → 4-Aminobutanoate + L-Glutamate in the cytosol. Gamma-glutamyl-gamma-aminobutyric acid hydrolase (EC 3.5.1.94), no gene assigned.
- ATP + L-Glutamate + Putrescine → ADP + Gamma-glutamyl-putrescine + H+ + Phosphate in the cytosol. Gamma glutamyl putrescine synthase (EC 6.3.1.11), encoded by WP_004818218.1.
- Gamma-glutamyl-putrescine + H2O + O2 → Gamma-glutamyl-gamma-butyraldehyde + Hydrogen peroxide + Ammonium in the cytosol. Gamma glutamyl putrescine oxidase, no gene assigned.

Genes: WP_004822862.1, WP_004823459.1, AS4_RS13600, WP_004817773.1, WP_004823667.1, WP_004818759.1, AS4_RS10545, WP_004822286.1, WP_004820426.1, exaC, WP_004817248.1, WP_004820499.1, WP_004821648.1, WP_004822790.1, WP_004822874.1, WP_004823450.1, WP_004820328.1, AS4_RS08050, WP_004819910.1, WP_004819935.1, WP_004821735.1, glnG, WP_004822954.1, WP_004823098.1, WP_004817286.1, WP_004821323.1, AS4_RS19540, WP_004822366.1, WP_004818309.1, WP_004818218.1, WP_004820572.1, WP_004817514.1, WP_004817282.1, WP_004822864.1, WP_004821559.1, WP_004725901.1, WP_004818710.1, WP_004820480.1, WP_004822913.1, WP_004721382.1, prpB, prpC, AS4_RS09540, WP_004818935.1, WP_004819188.1, WP_034614632.1, WP_004821321.1, WP_004821555.1, WP_004817297.1, WP_004817280.1, WP_004817284.1, WP_004817289.1, WP_004817290.1, WP_004817293.1, WP_004817294.1, WP_004817296.1, WP_004817278.1, WP_004718496.1, WP_004818744.1, WP_004821770.1, WP_035370745.1, WP_004819392.1, WP_035371334.1, AS4_RS02880, scpC, WP_004818913.1, WP_004822172.1, WP_004823445.1, WP_004822302.1, tauD, WP_004724792.1, WP_004725902.1, WP_004822247.1, WP_004823643.1, WP_004820486.1

Subsystem: Alternate Carbon Metabolism